One subsystem of EhepatopenaeiTH1 (maureencarey/paradigm), a genome-scale metabolic model of an organism or community that the file does not name: 20 reactions and 23 genes.
The model file names no subsystems; reactions are grouped by the subsystem or pathway that their identifiers have in BiGG, VMH, KEGG or MetaCyc, so a group may be only a fragment of its pathway.

- L-Alanine + ATP + TRNA(Ala) → L-Alanyl-tRNA(Ala) + AMP + Diphosphate in the cytosol. Alanyl-tRNA synthetase (EC 6.1.1.7), encoded by EHP00_286-t39_1-p1.
- L-Arginine + ATP + TRNA(Arg) → AMP + L-Arginyl-tRNA(Arg) + Diphosphate in the cytosol. Arginyl-tRNA synthetase (EC 6.1.1.19), encoded by EHP00_1968-t39_1-p1.
- L-Aspartate + ATP + TRNA(Asp) → AMP + L-Aspartyl-tRNA(Asp) + Diphosphate in the cytosol. Aspartyl-tRNA synthetase (EC 6.1.1.23, 6.1.1.12), encoded by EHP00_440-t39_1-p1.
- ATP + L-Lysine + TRNA(Lys) → AMP + L-Lysine-tRNA (Lys) + Diphosphate in the cytosol. Lysyl-tRNA synthetase (EC 6.1.1.6), encoded by EHP00_1378-t39_1-p1.
- ATP + TRNA(Val) + L-Valine → AMP + Diphosphate + L-Valyl-tRNA(Val) in the cytosol. Valyl-tRNA synthetase (EC 6.1.1.9), encoded by EHP00_1877-t39_1-p1 or EHP00_579-t39_1-p1.
- ATP + L-Phenylalanine + TRNA(Phe) → AMP + L-Phenylalanyl-tRNA(Phe) + Diphosphate in the cytosol. Phenylalanyl-tRNA synthetase (EC 6.1.1.20), encoded by (EHP00_1040-t39_1-p1 and EHP00_1835-t39_1-p1) or EHP00_1040-t39_1-p1.
- ATP + L-Serine + TRNA(SeCys) → AMP + Diphosphate + L-Seryl-tRNA(Sec) in the cytosol. Seryl-tRNA synthetase (selenocystein) (EC 6.1.1.11), encoded by EHP00_420-t39_1-p1.
- ATP + L-Cysteine + TRNA(Cys) → AMP + L-Cysteinyl-tRNA(Cys) + Diphosphate in the cytosol. Cysteinyl-tRNA synthetase (EC 6.1.1.15, 6.1.1.16), encoded by EHP00_2160-t39_1-p1.
- ATP + L-Leucine + TRNA(Leu) → AMP + L-Leucyl-tRNA(Leu) + Diphosphate in the cytosol. Leucyl-tRNA synthetase (EC 6.1.1.4), encoded by EHP00_579-t39_1-p1.
- ATP + L-Methionine + TRNA(Met) → AMP + L-Methionyl-tRNA (Met) + Diphosphate in the cytosol. Methionyl-tRNA synthetase (EC 6.1.1.10), encoded by EHP00_1216-t39_1-p1.
- ATP + L-Threonine + TRNA(Thr) → AMP + Diphosphate + L-Threonyl-tRNA(Thr) in the cytosol. Threonyl-tRNA synthetase (EC 6.1.1.3), encoded by EHP00_1690-t39_1-p1.
- ATP + TRNA(Trp) + L-Tryptophan → AMP + Diphosphate + L-Tryptophanyl-tRNA(Trp) in the cytosol. Tryptophanyl-tRNA synthetase (EC 6.1.1.2), encoded by EHP00_1627-t39_1-p1.
- L-Asparagine + ATP + TRNA Asn C10H17O10PR2 → AMP + L-Asparaginyl-tRNA(Asn) + Diphosphate in the cytosol. Asparaginyl-tRNA synthetase (EC 6.1.1.22), encoded by EHP00_1750-t39_1-p1 or EHP00_440-t39_1-p1.
- ATP + L-Glutamine + TRNA(Gln) → AMP + L-Glutaminyl-tRNA(Gln) + Diphosphate in the cytosol. Glutaminyl-tRNA synthetase (EC 6.1.1.18), encoded by EHP00_2464-t39_1-p1 or EHP00_2465-t39_1-p1 or EHP00_267-t39_1-p1 or EHP00_290-t39_1-p1.
- ATP + Glycine + TRNA(Gly) → AMP + Glycyl-tRNA(Gly) + Diphosphate in the cytosol. Glycyl-tRNA synthetase (EC 6.1.1.14), encoded by EHP00_531-t39_1-p1.
- ATP + L-Histidine + TRNA(His) → AMP + L-Histidyl-tRNA(His) + Diphosphate in the cytosol. Histidyl-tRNA synthetase (EC 6.1.1.21), encoded by EHP00_1431-t39_1-p1.
- ATP + L-Isoleucine + TRNA(Ile) → AMP + L-Isoleucyl-tRNA(Ile) + Diphosphate in the cytosol. Isoleucyl-tRNA synthetase (EC 6.1.1.5), encoded by EHP00_955-t39_1-p1.
- ATP + L-Proline + TRNA(Pro) → AMP + Diphosphate + L-Prolyl-tRNA(Pro) in the cytosol. Prolyl-tRNA synthetase (EC 6.1.1.15), encoded by EHP00_605-t39_1-p1.
- ATP + L-Serine + TRNA(Ser) → AMP + Diphosphate + L-Seryl-tRNA(Ser) in the cytosol. Seryl-tRNA synthetase (EC 6.1.1.11), encoded by EHP00_420-t39_1-p1.
- ATP + TRNA(Tyr) + L-Tyrosine → AMP + Diphosphate + L-Tyrosyl-tRNA(Tyr) in the cytosol. Tyrosyl-tRNA synthetase (EC 6.1.1.1), encoded by EHP00_1555-t39_1-p1.

Genes: EHP00_286-t39_1-p1, EHP00_1968-t39_1-p1, EHP00_440-t39_1-p1, EHP00_1378-t39_1-p1, EHP00_1877-t39_1-p1, EHP00_579-t39_1-p1, EHP00_1040-t39_1-p1, EHP00_1835-t39_1-p1, EHP00_420-t39_1-p1, EHP00_2160-t39_1-p1, EHP00_1216-t39_1-p1, EHP00_1690-t39_1-p1, EHP00_1627-t39_1-p1, EHP00_1750-t39_1-p1, EHP00_2464-t39_1-p1, EHP00_2465-t39_1-p1, EHP00_267-t39_1-p1, EHP00_290-t39_1-p1, EHP00_531-t39_1-p1, EHP00_1431-t39_1-p1, EHP00_955-t39_1-p1, EHP00_605-t39_1-p1, EHP00_1555-t39_1-p1

Subsystem: tRNA charging